One subsystem of Xylella_fastidiosa_9a5c_SEED_model (yw595/SEED), a genome-scale metabolic model of Xylella fastidiosa 9a5c: 4 reactions and 4 genes.

- NAD + Phosphate + Glyceraldehyde3-phosphate <=> NADH + 1,3-Bisphospho-D-glycerate in the cytosol. D-Glyceraldehyde-3-phosphate:NAD+ oxidoreductase(phosphorylating) (EC 1.2.1.13), encoded by peg.454.
- ATP + H+ + 3-Phosphoglycerate <=> ADP + 1,3-Bisphospho-D-glycerate in the cytosol. ATP:3-phospho-D-glycerate 1-phosphotransferase (EC 2.7.2.3), encoded by peg.820.
- 2-Phospho-D-glycerate <=> 3-Phosphoglycerate in the cytosol. 2-Phospho-D-glycerate 2,3-phosphomutase (EC 5.4.2.4), encoded by peg.1886.
- 2-Phospho-D-glycerate <=> H2O + Phosphoenolpyruvate in the cytosol. 2-Phospho-D-glycerate hydro-lyase (EC 4.2.1.11), encoded by peg.1287.

Subsystem: Glycolysis and Gluconeogenesis